A KEGG organism pathway
Organism: Aeromonas sanarellii (Prokaryotes > Bacteria > other Gammaproteobacteria > Aeromonas) (part 1 of 2)
Genes are placed on KEGG's reference pathway by orthology. The organism may not use every step.

Reaction sequence 1 (genes listed for only part of it):
Step 1: Sulfur-carrier protein => Adenylyl-[sulfur-carrier protein]. Sulfur-carrier protein + ATP <=> Adenylyl-[sulfur-carrier protein] + Diphosphate (R07459, EC 2.7.7.73). Catalysed by sulfur carrier protein ThiS adenylyltransferase: KXJ75_01970.
Step 2: Adenylyl-[sulfur-carrier protein] => Thiocarboxy-[sulfur-carrier protein]. [Enzyme]-S-sulfanylcysteine + Adenylyl-[sulfur-carrier protein] + Reduced acceptor <=> AMP + Thiocarboxy-[sulfur-carrier protein] + [Enzyme]-cysteine + Acceptor (R07461, EC 2.8.1.4). Catalysed by tRNA uracil 4-sulfurtransferase: thiI (KXJ75_09045).
Step 3: New starting compound: L-Tyrosine => Iminoglycine. L-Tyrosine + S-Adenosyl-L-methionine + Reduced acceptor <=> Iminoglycine + 4-Cresol + 5'-Deoxyadenosine + L-Methionine + Acceptor (R10246, EC 4.1.99.19). Catalysed by 2-iminoacetate synthase: thiH (KXJ75_01985).
Step 4: 1-Deoxy-D-xylulose 5-phosphate + Iminoglycine + Thiocarboxy-[sulfur-carrier protein] => 2-[(2R,5Z)-2-Carboxy-4-methylthiazol-5(2H)-ylidene]ethyl phosphate. 1-Deoxy-D-xylulose 5-phosphate + Iminoglycine + Thiocarboxy-[sulfur-carrier protein] <=> 2-[(2R,5Z)-2-Carboxy-4-methylthiazol-5(2H)-ylidene]ethyl phosphate + Sulfur-carrier protein + 2 H2O (R10247, EC 2.8.1.10). Catalysed by thiazole synthase: KXJ75_01980.
Step 5: 2-[(2R,5Z)-2-Carboxy-4-methylthiazol-5(2H)-ylidene]ethyl phosphate => 2-(2-Carboxy-4-methylthiazol-5-yl)ethyl phosphate. Reaction R09977. No gene is listed for this step.
Step 6: New starting compound: Aminoimidazole ribotide => 4-Amino-2-methyl-5-(phosphooxymethyl)pyrimidine. Aminoimidazole ribotide + S-Adenosyl-L-methionine <=> 4-Amino-2-methyl-5-(phosphooxymethyl)pyrimidine + 5'-Deoxyadenosine + L-Methionine + Formate + CO (R03472, EC 4.1.99.17). Catalysed by phosphomethylpyrimidine synthase: thiC (KXJ75_01960).
Step 7: 4-Amino-2-methyl-5-(phosphooxymethyl)pyrimidine => 4-Amino-5-hydroxymethyl-2-methylpyrimidine diphosphate. ATP + 4-Amino-2-methyl-5-(phosphooxymethyl)pyrimidine <=> ADP + 4-Amino-5-hydroxymethyl-2-methylpyrimidine diphosphate (R04509, EC 2.7.4.7). Catalysed by hydroxymethylpyrimidine kinase / phosphomethylpyrimidine kinase / thiamine-phosphate diphosphorylase: thiE (KXJ75_01965).
Step 8: 4-Amino-5-hydroxymethyl-2-methylpyrimidine diphosphate + 2-(2-Carboxy-4-methylthiazol-5-yl)ethyl phosphate => Thiamin monophosphate. 4-Amino-5-hydroxymethyl-2-methylpyrimidine diphosphate + 2-(2-Carboxy-4-methylthiazol-5-yl)ethyl phosphate <=> Thiamin monophosphate + Diphosphate + CO2 (R10712, EC 2.5.1.3). Catalysed by hydroxymethylpyrimidine kinase / phosphomethylpyrimidine kinase / thiamine-phosphate diphosphorylase: thiE.
Step 9: Thiamin monophosphate => Thiamin diphosphate. ATP + Thiamin monophosphate <=> ADP + Thiamin diphosphate (R00617, EC 2.7.4.16). Catalysed by thiamine-monophosphate kinase: thiL (KXJ75_05450).

Reaction sequence 2:
Step 1: Chorismate <=> 4-Hydroxybenzoate. 4-Hydroxybenzoate + Pyruvate <=> Chorismate (R01302, EC 4.1.3.40). Catalysed by chorismate lyase: KXJ75_00580.
Step 2: 4-Hydroxybenzoate + all-trans-Polyprenyl diphosphate => 4-Hydroxy-3-polyprenylbenzoate. all-trans-Polyprenyl diphosphate + 4-Hydroxybenzoate <=> 4-Hydroxy-3-polyprenylbenzoate + Diphosphate (R05000, EC 2.5.1.39). Catalysed by 4-hydroxybenzoate polyprenyltransferase: ubiA (KXJ75_00585).
Step 3: 4-Hydroxy-3-polyprenylbenzoate => 2-Polyprenylphenol. 2-Polyprenylphenol + CO2 <=> 4-Hydroxy-3-polyprenylbenzoate (R04985, EC 4.1.1.98). Catalysed by 4-hydroxy-3-polyprenylbenzoate decarboxylase: ubiD (KXJ75_24135); flavin prenyltransferase: KXJ75_03930.
Step 4: 2-Polyprenylphenol => 2-Polyprenyl-6-hydroxyphenol. 2-Polyprenylphenol + Prephenate + Acceptor <=> 2-Polyprenyl-6-hydroxyphenol + Phenylpyruvate + CO2 + Reduced acceptor (R13439, EC 1.97.1.15). Catalysed by 2-(all-trans-polyprenyl)phenol 6-hydroxylase (prephenate) UbiU: KXJ75_14065; 2-(all-trans-polyprenyl)phenol 6-hydroxylase (prephenate) UbiV: KXJ75_14070.
Step 5: 2-Polyprenyl-6-hydroxyphenol => 2-Polyprenyl-6-methoxyphenol. 2-Polyprenyl-6-hydroxyphenol + S-Adenosyl-L-methionine <=> 2-Polyprenyl-6-methoxyphenol + S-Adenosyl-L-homocysteine (R08769, EC 2.1.1.222). Catalysed by 2-polyprenyl-6-hydroxyphenyl methylase / 3-demethylubiquinone-9 3-methyltransferase: ubiG (KXJ75_12500).
Step 6: 2-Polyprenyl-6-methoxyphenol => 2-Methoxy-6-all-trans-polyprenyl-1,4-benzoquinol. 2-Polyprenyl-6-methoxyphenol + Prephenate + Acceptor <=> 2-Methoxy-6-all-trans-polyprenyl-1,4-benzoquinol + Phenylpyruvate + CO2 + Reduced acceptor (R13440, EC 1.97.1.15). Catalysed by 2-(all-trans-polyprenyl)phenol 6-hydroxylase (prephenate) UbiU: KXJ75_14065; 2-(all-trans-polyprenyl)phenol 6-hydroxylase (prephenate) UbiV: KXJ75_14070.
Step 7: 2-Methoxy-6-all-trans-polyprenyl-1,4-benzoquinol => 5-Methoxy-2-methyl-3-(all-trans-polyprenyl)benzene-1,4-diol. S-Adenosyl-L-methionine + 2-Methoxy-6-all-trans-polyprenyl-1,4-benzoquinol <=> S-Adenosyl-L-homocysteine + 5-Methoxy-2-methyl-3-(all-trans-polyprenyl)benzene-1,4-diol (R09737, EC 2.1.1.201). Catalysed by demethylmenaquinone methyltransferase / 2-methoxy-6-polyprenyl-1,4-benzoquinol methylase: ubiE (KXJ75_24225).
Step 8: 5-Methoxy-2-methyl-3-(all-trans-polyprenyl)benzene-1,4-diol => 3-Demethylubiquinol. 5-Methoxy-2-methyl-3-(all-trans-polyprenyl)benzene-1,4-diol + Prephenate + Acceptor <=> 3-Demethylubiquinol + Phenylpyruvate + CO2 + Reduced acceptor (R13441, EC 1.97.1.15). Catalysed by 2-(all-trans-polyprenyl)phenol 6-hydroxylase (prephenate) UbiU: KXJ75_14065; 2-(all-trans-polyprenyl)phenol 6-hydroxylase (prephenate) UbiV: KXJ75_14070.
Step 9: 3-Demethylubiquinol => Ubiquinol. S-Adenosyl-L-methionine + 3-Demethylubiquinol <=> S-Adenosyl-L-homocysteine + Ubiquinol (R12657, EC 2.1.1.64). Catalysed by 2-polyprenyl-6-hydroxyphenyl methylase / 3-demethylubiquinone-9 3-methyltransferase: ubiG.

Reaction sequence 3 (genes listed for only part of it):
Step 1: GTP => Formamidopyrimidine nucleoside triphosphate. GTP + H2O <=> Formamidopyrimidine nucleoside triphosphate (R00428, EC 3.5.4.16). Catalysed by GTP cyclohydrolase IA: folE (KXJ75_08470).
Step 2: Formamidopyrimidine nucleoside triphosphate => 2,5-Diaminopyrimidine nucleoside triphosphate. Formamidopyrimidine nucleoside triphosphate + H2O <=> 2,5-Diaminopyrimidine nucleoside triphosphate + Formate (R05046, EC 3.5.4.16). Catalysed by GTP cyclohydrolase IA: folE.
Step 3: 2,5-Diaminopyrimidine nucleoside triphosphate <=> 2,5-Diamino-6-(5'-triphosphoryl-3',4'-trihydroxy-2'-oxopentyl)-amino-4-oxopyrimidine (R05048, EC 3.5.4.16). Catalysed by GTP cyclohydrolase IA: folE.
Step 4: 2,5-Diamino-6-(5'-triphosphoryl-3',4'-trihydroxy-2'-oxopentyl)-amino-4-oxopyrimidine => 7,8-Dihydroneopterin 3'-triphosphate. 7,8-Dihydroneopterin 3'-triphosphate + H2O <=> 2,5-Diamino-6-(5'-triphosphoryl-3',4'-trihydroxy-2'-oxopentyl)-amino-4-oxopyrimidine (R04639, EC 3.5.4.16). Catalysed by GTP cyclohydrolase IA: folE.
Step 5: 7,8-Dihydroneopterin 3'-triphosphate => Dihydroneopterin phosphate. Reaction R04638. No gene is listed for this step.
Step 6: Dihydroneopterin phosphate => 7,8-Dihydroneopterin. Reaction R04621. No gene is listed for this step.
  Alternative to steps 5-6: 7,8-Dihydroneopterin 3'-triphosphate => 7,8-Dihydroneopterin. 7,8-Dihydroneopterin 3'-triphosphate + 3 H2O <=> 7,8-Dihydroneopterin + 3 Orthophosphate (R04620, EC 3.1.3.1). Catalysed by alkaline phosphatase: KXJ75_15365.
Step 7: 7,8-Dihydroneopterin => 6-(Hydroxymethyl)-7,8-dihydropterin. 7,8-Dihydroneopterin <=> Glycolaldehyde + 6-(Hydroxymethyl)-7,8-dihydropterin (R03504, EC 4.1.2.25). Catalysed by 7,8-dihydroneopterin aldolase/epimerase/oxygenase: folB (KXJ75_02730).
Step 8: 6-(Hydroxymethyl)-7,8-dihydropterin => 6-Hydroxymethyl-7,8-dihydropterin diphosphate. ATP + 6-(Hydroxymethyl)-7,8-dihydropterin <=> AMP + 6-Hydroxymethyl-7,8-dihydropterin diphosphate (R03503, EC 2.7.6.3). Catalysed by 2-amino-4-hydroxy-6-hydroxymethyldihydropteridine diphosphokinase: folK (KXJ75_02725), folK (KXJ75_03980).
Step 9: From the product of step 7: 6-(Hydroxymethyl)-7,8-dihydropterin => Dihydropteroate. 6-(Hydroxymethyl)-7,8-dihydropterin + 4-Aminobenzoate <=> Dihydropteroate + H2O (R03066, EC 2.5.1.15). Catalysed by dihydropteroate synthase: folP (KXJ75_05530).
Step 10: From the product of step 8: 6-Hydroxymethyl-7,8-dihydropterin diphosphate => Dihydropteroate. 6-Hydroxymethyl-7,8-dihydropterin diphosphate + 4-Aminobenzoate <=> Diphosphate + Dihydropteroate (R03067, EC 2.5.1.15). Catalysed by dihydropteroate synthase: folP.
Step 11: Dihydropteroate => Dihydrofolate. ATP + Dihydropteroate + L-Glutamate <=> ADP + Orthophosphate + Dihydrofolate (R02237, EC 6.3.2.12, 6.3.2.17). Catalysed by dihydrofolate synthase / folylpolyglutamate synthase: folC (KXJ75_14630).
Step 12: Dihydrofolate <=> Tetrahydrofolate. Tetrahydrofolate + NAD+ <=> Dihydrofolate + NADH + H+ (R00936, EC 1.5.1.3). Catalysed by dihydrofolate reductase: folA (KXJ75_05230). Alternatively: Tetrahydrofolate + NADP+ <=> Dihydrofolate + NADPH + H+ (R00939, EC 1.5.1.3). Catalysed by dihydrofolate reductase: folA.

Reaction sequence 4:
Step 1: D-Erythrose 4-phosphate <=> 4-Phospho-D-erythronate. D-Erythrose 4-phosphate + NAD+ + H2O <=> 4-Phospho-D-erythronate + NADH + H+ (R01825, EC 1.2.1.72). Catalysed by D-erythrose 4-phosphate dehydrogenase: epd (KXJ75_03470).
Step 2: 4-Phospho-D-erythronate <=> 2-Oxo-3-hydroxy-4-phosphobutanoate. 4-Phospho-D-erythronate + NAD+ <=> 2-Oxo-3-hydroxy-4-phosphobutanoate + NADH + H+ (R04210, EC 1.1.1.290). Catalysed by erythronate-4-phosphate dehydrogenase: KXJ75_14655.
Step 3: 2-Oxo-3-hydroxy-4-phosphobutanoate <=> O-Phospho-4-hydroxy-L-threonine. O-Phospho-4-hydroxy-L-threonine + 2-Oxoglutarate <=> 2-Oxo-3-hydroxy-4-phosphobutanoate + L-Glutamate (R05085, EC 2.6.1.52). Catalysed by phosphoserine aminotransferase: serC (KXJ75_09870).
Step 4: O-Phospho-4-hydroxy-L-threonine => 2-Amino-3-oxo-4-phosphonooxybutyrate. O-Phospho-4-hydroxy-L-threonine + NAD+ <=> 2-Amino-3-oxo-4-phosphonooxybutyrate + NADH + H+ (R05681, EC 1.1.1.262). Catalysed by 4-hydroxythreonine-4-phosphate dehydrogenase: pdxA (KXJ75_19270).
Step 5: 2-Amino-3-oxo-4-phosphonooxybutyrate => 3-Amino-2-oxopropyl phosphate. 2-Amino-3-oxo-4-phosphonooxybutyrate <=> 3-Amino-2-oxopropyl phosphate + CO2 (R07406, EC 1.1.1.262). Catalysed by 4-hydroxythreonine-4-phosphate dehydrogenase: pdxA.
Step 6: 3-Amino-2-oxopropyl phosphate => Pyridoxine phosphate. 3-Amino-2-oxopropyl phosphate + 1-Deoxy-D-xylulose 5-phosphate <=> Pyridoxine phosphate + Orthophosphate + 2 H2O (R05838, EC 2.6.99.2). Catalysed by pyridoxine 5-phosphate synthase: pdxJ (KXJ75_03585).
Step 7: Pyridoxine phosphate => Pyridoxal phosphate. Pyridoxine phosphate + Oxygen <=> Hydrogen peroxide + Pyridoxal phosphate (R00278, EC 1.4.3.5). Catalysed by pyridoxamine 5'-phosphate oxidase: pdxH (KXJ75_07130).

Reaction sequence 5:
Step 1: UMP <=> UDP. ATP + UMP <=> ADP + UDP (R00158, EC 2.7.4.22). Catalysed by uridylate kinase: pyrH (KXJ75_17780).
Step 2: UDP <=> UTP. ATP + UDP <=> ADP + UTP (R00156, EC 2.7.4.6). Catalysed by nucleoside-diphosphate kinase: ndk (KXJ75_13995).
Step 3: UTP => CTP. ATP + UTP + Ammonia <=> ADP + Orthophosphate + CTP (R00571, EC 6.3.4.2). Catalysed by CTP synthase: pyrG (KXJ75_03620). Alternatively: ATP + UTP + L-Glutamine + H2O <=> ADP + Orthophosphate + CTP + L-Glutamate (R00573, EC 6.3.4.2). Catalysed by CTP synthase: pyrG.
Step 4: CTP <=> CDP. ATP + CDP <=> ADP + CTP (R00570, EC 2.7.4.6). Catalysed by nucleoside-diphosphate kinase: ndk.

Reaction sequence 6:
Step 1: L-Aspartate => Iminoaspartate. L-Aspartate + Oxygen <=> Iminoaspartate + Hydrogen peroxide (R00481, EC 1.4.3.16). Catalysed by L-aspartate oxidase: nadB (KXJ75_03535).
Step 2: Iminoaspartate => Quinolinate. Quinolinate + 2 H2O + Orthophosphate <=> Iminoaspartate + Glycerone phosphate (R04292, EC 2.5.1.72). Catalysed by quinolinate synthase: nadA (KXJ75_20015).
Step 3: Quinolinate => Nicotinate D-ribonucleotide. Nicotinate D-ribonucleotide + Diphosphate + CO2 <=> Quinolinate + 5-Phospho-alpha-D-ribose 1-diphosphate (R03348, EC 2.4.2.19). Catalysed by nicotinate-nucleotide pyrophosphorylase (carboxylating): nadC (KXJ75_02625).
Step 4: Nicotinate D-ribonucleotide => Deamino-NAD+. ATP + Nicotinate D-ribonucleotide <=> Diphosphate + Deamino-NAD+ (R03005, EC 2.7.7.18). Catalysed by nicotinate-nucleotide adenylyltransferase: nadD (KXJ75_05755).
Step 5: Deamino-NAD+ => NAD+. ATP + Deamino-NAD+ + L-Glutamine + H2O <=> AMP + Diphosphate + NAD+ + L-Glutamate (R00257, EC 6.3.5.1). Catalysed by NAD+ synthase (glutamine-hydrolysing): KXJ75_20620.

Reaction sequence 7:
Step 1: Pantothenate => D-4'-Phosphopantothenate. ATP + Pantothenate <=> ADP + D-4'-Phosphopantothenate (R03018, EC 2.7.1.33). Catalysed by type I pantothenate kinase: coaA (KXJ75_22800).
Step 2: D-4'-Phosphopantothenate => (R)-4'-Phosphopantothenoyl-L-cysteine. CTP + D-4'-Phosphopantothenate + L-Cysteine <=> CMP + Diphosphate + (R)-4'-Phosphopantothenoyl-L-cysteine (R04231, EC 6.3.2.5). Catalysed by phosphopantothenoylcysteine decarboxylase / phosphopantothenate---cysteine ligase: coaBC (KXJ75_23815).
Step 3: (R)-4'-Phosphopantothenoyl-L-cysteine => Pantetheine 4'-phosphate. (R)-4'-Phosphopantothenoyl-L-cysteine <=> Pantetheine 4'-phosphate + CO2 (R03269, EC 4.1.1.36). Catalysed by phosphopantothenoylcysteine decarboxylase / phosphopantothenate---cysteine ligase: coaBC.
Step 4: Pantetheine 4'-phosphate => Dephospho-CoA. ATP + Pantetheine 4'-phosphate <=> Diphosphate + Dephospho-CoA (R03035, EC 2.7.7.3). Catalysed by pantetheine-phosphate adenylyltransferase: coaD (KXJ75_23780).
Step 5: Dephospho-CoA => CoA. ATP + Dephospho-CoA <=> ADP + CoA (R00130, EC 2.7.1.24). Catalysed by dephospho-CoA kinase: coaE (KXJ75_02590).

Reaction sequence 8:
Step 1: GTP => (8S)-3',8-Cyclo-7,8-dihydroguanosine 5'-triphosphate. GTP + S-Adenosyl-L-methionine + Reduced acceptor <=> (8S)-3',8-Cyclo-7,8-dihydroguanosine 5'-triphosphate + 5'-Deoxyadenosine + L-Methionine + Acceptor (R09394, EC 4.1.99.22). Catalysed by GTP 3',8-cyclase: moaA (KXJ75_08375).
Step 2: (8S)-3',8-Cyclo-7,8-dihydroguanosine 5'-triphosphate => Precursor Z. (8S)-3',8-Cyclo-7,8-dihydroguanosine 5'-triphosphate + H2O <=> Precursor Z + Diphosphate (R11372, EC 4.6.1.17). Catalysed by cyclic pyranopterin monophosphate synthase: moaC (KXJ75_08420).
Step 3: Precursor Z => Molybdopterin. Precursor Z + 2 Thiocarboxy-[sulfur-carrier protein] <=> Molybdopterin + 2 Sulfur-carrier protein (R09395, EC 2.8.1.12). Catalysed by molybdopterin synthase catalytic subunit: moaE (KXJ75_08435).
Step 4: Molybdopterin => Adenylated molybdopterin. ATP + Molybdopterin <=> Diphosphate + Adenylated molybdopterin (R09726, EC 2.7.7.75). Catalysed by molybdopterin adenylyltransferase: moaB (KXJ75_08415); molybdopterin adenylyltransferase: mog (KXJ75_05195).
Step 5: Adenylated molybdopterin => Molybdoenzyme molybdenum cofactor. Adenylated molybdopterin + Molybdate <=> Molybdoenzyme molybdenum cofactor + AMP + H2O (R09735, EC 2.10.1.1). Catalysed by molybdopterin molybdotransferase: moeA (KXJ75_08465).

Reaction sequence 9:
Step 1: IMP => N6-(1,2-Dicarboxyethyl)-AMP. GTP + IMP + L-Aspartate <=> GDP + Orthophosphate + N6-(1,2-Dicarboxyethyl)-AMP (R01135, EC 6.3.4.4). Catalysed by adenylosuccinate synthase: KXJ75_06670.
Step 2: N6-(1,2-Dicarboxyethyl)-AMP => AMP. N6-(1,2-Dicarboxyethyl)-AMP <=> Fumarate + AMP (R01083, EC 4.3.2.2). Catalysed by adenylosuccinate lyase: purB (KXJ75_16665).
Step 3: AMP => ADP. ATP + AMP <=> 2 ADP (R00127, EC 2.7.4.3). Catalysed by adenylate kinase: adk (KXJ75_09710).
Step 4: ADP => ATP. ATP + NDP <=> ADP + Nucleoside triphosphate (R00331, EC 2.7.4.6). Catalysed by nucleoside-diphosphate kinase: ndk.

Reaction sequence 10:
Step 1: Tetrahydrofolate => 5,10-Methylenetetrahydrofolate. 5,10-Methylenetetrahydrofolate + Glycine + H2O <=> Tetrahydrofolate + L-Serine (R00945, EC 2.1.2.1). Catalysed by glycine hydroxymethyltransferase: KXJ75_05415.
Step 2: 5,10-Methylenetetrahydrofolate <=> 5,10-Methenyltetrahydrofolate. 5,10-Methylenetetrahydrofolate + NADP+ <=> 5,10-Methenyltetrahydrofolate + NADPH (R01220, EC 1.5.1.5). Catalysed by methylenetetrahydrofolate dehydrogenase (NADP+) / methenyltetrahydrofolate cyclohydrolase: folD (KXJ75_13275).
Step 3: 5,10-Methenyltetrahydrofolate <=> 10-Formyltetrahydrofolate. 5,10-Methenyltetrahydrofolate + H2O <=> 10-Formyltetrahydrofolate + H+ (R01655, EC 3.5.4.9). Catalysed by methylenetetrahydrofolate dehydrogenase (NADP+) / methenyltetrahydrofolate cyclohydrolase: folD.
Step 4: 10-Formyltetrahydrofolate => Tetrahydrofolate. Tetrahydrofolate + Formate + ATP <=> ADP + Orthophosphate + 10-Formyltetrahydrofolate (R00943, EC 6.3.4.3). Catalysed by formate--tetrahydrofolate ligase: KXJ75_08480.

Reaction sequence 11:
Step 1: Octanoyl-[acp] => [Lipoyl-carrier protein E2]-N6-octanoyl-L-lysine. Octanoyl-[acp] + Lipoyl-carrier protein E2 <=> [Lipoyl-carrier protein E2]-N6-octanoyl-L-lysine + Acyl-carrier protein (R12427, EC 2.3.1.181). Catalysed by lipoyl(octanoyl) transferase: lipB (KXJ75_05710).
Step 2: [Lipoyl-carrier protein E2]-N6-octanoyl-L-lysine => Enzyme N6-(dihydrolipoyl)lysine. [Lipoyl-carrier protein E2]-N6-octanoyl-L-lysine + [Fe-S] cluster scaffold protein carrying a [4Fe-4S]2+ cluster + 2 S-Adenosyl-L-methionine + 2 Reduced [2Fe-2S] ferredoxin + 8 H+ <=> Enzyme N6-(dihydrolipoyl)lysine + [Fe-S] cluster scaffold protein + 2 Hydrogen sulfide + 4 Fe2+ + 2 L-Methionine + 2 5'-Deoxyadenosine + 2 Oxidized [2Fe-2S] ferredoxin (R12423, EC 2.8.1.8). Catalysed by lipoyl synthase: lipA (KXJ75_05705).
Step 3: From the substrate of step 1: Octanoyl-[acp] => [Glycine cleavage system H]-N6-octanoyl-L-lysine. Octanoyl-[acp] + Glycine cleavage system H <=> [Glycine cleavage system H]-N6-octanoyl-L-lysine + Acyl-carrier protein (R12428, EC 2.3.1.181). Catalysed by lipoyl(octanoyl) transferase: lipB.
Step 4: [Glycine cleavage system H]-N6-octanoyl-L-lysine => Dihydrolipoylprotein. [Glycine cleavage system H]-N6-octanoyl-L-lysine + [Fe-S] cluster scaffold protein carrying a [4Fe-4S]2+ cluster + 2 S-Adenosyl-L-methionine + 2 Reduced [2Fe-2S] ferredoxin + 8 H+ <=> Dihydrolipoylprotein + [Fe-S] cluster scaffold protein + 2 Hydrogen sulfide + 4 Fe2+ + 2 L-Methionine + 2 5'-Deoxyadenosine + 2 Oxidized [2Fe-2S] ferredoxin (R12424, EC 2.8.1.8). Catalysed by lipoyl synthase: lipA.

Reaction sequence 12:
Step 1: L-Glutamate => gamma-L-Glutamyl-L-cysteine. ATP + L-Glutamate + L-Cysteine <=> ADP + Orthophosphate + gamma-L-Glutamyl-L-cysteine (R00894, EC 6.3.2.2). Catalysed by glutamate---cysteine ligase: gshA (KXJ75_20490).
Step 2: gamma-L-Glutamyl-L-cysteine => Glutathione. ATP + gamma-L-Glutamyl-L-cysteine + Glycine <=> ADP + Orthophosphate + Glutathione (R00497, EC 6.3.2.3). Catalysed by glutathione synthase: gshB (KXJ75_06590).

Reaction sequence 13 (genes listed for only part of it):
Step 1: L-Glutamate => L-Glutamyl-tRNA(Glu). tRNA(Glu) + L-Glutamate + ATP <=> L-Glutamyl-tRNA(Glu) + Diphosphate + AMP (R05578, EC 6.1.1.17). Catalysed by glutamyl-tRNA synthetase: gltX (KXJ75_04835).
Step 2: L-Glutamyl-tRNA(Glu) => (S)-4-Amino-5-oxopentanoate. L-Glutamyl-tRNA(Glu) + NADPH + H+ <=> (S)-4-Amino-5-oxopentanoate + tRNA(Glu) + NADP+ (R04109, EC 1.2.1.70). Catalysed by glutamyl-tRNA reductase: hemA (KXJ75_06465).
Step 3: (S)-4-Amino-5-oxopentanoate => 5-Aminolevulinate. 5-Aminolevulinate <=> (S)-4-Amino-5-oxopentanoate (R02272, EC 5.4.3.8). Catalysed by glutamate-1-semialdehyde 2,1-aminomutase: hemL (KXJ75_04060).
Step 4: 5-Aminolevulinate => Porphobilinogen. 2 5-Aminolevulinate <=> Porphobilinogen + 2 H2O (R00036, EC 4.2.1.24). Catalysed by porphobilinogen synthase: hemB (KXJ75_24190).
Step 5: Porphobilinogen => Hydroxymethylbilane. Reaction R00084. No gene is listed for this step.
Step 6: Hydroxymethylbilane => Uroporphyrinogen III. Hydroxymethylbilane <=> Uroporphyrinogen III + H2O (R03165, EC 4.2.1.75). Catalysed by uroporphyrinogen-III synthase: KXJ75_02095.
Step 7: Uroporphyrinogen III => Coproporphyrinogen III. Uroporphyrinogen III <=> Coproporphyrinogen III + 4 CO2 (R03197, EC 4.1.1.37). Catalysed by uroporphyrinogen decarboxylase: hemE (KXJ75_03460).
Step 8: Coproporphyrinogen III => Protoporphyrinogen IX. Coproporphyrinogen III + Oxygen <=> Protoporphyrinogen IX + 2 CO2 + 2 H2O (R03220, EC 1.3.3.3). Catalysed by coproporphyrinogen III oxidase: hemF (KXJ75_01095). Alternatively: Coproporphyrinogen III + 2 S-Adenosyl-L-methionine <=> Protoporphyrinogen IX + 2 CO2 + 2 L-Methionine + 2 5'-Deoxyadenosine (R06895, EC 1.3.98.3). Catalysed by oxygen-independent coproporphyrinogen III oxidase: hemN (KXJ75_01135).
Step 9: Protoporphyrinogen IX => Protoporphyrin. Protoporphyrinogen IX + 3 Quinone <=> Protoporphyrin + 3 Hydroquinone (R09489, EC 1.3.5.3). Catalysed by menaquinone-dependent protoporphyrinogen oxidase: hemG (KXJ75_23890).
Step 10: Protoporphyrin => Heme. Protoporphyrin + Fe2+ <=> Heme + 2 H+ (R00310, EC 4.98.1.1). Catalysed by protoporphyrin/coproporphyrin ferrochelatase: hemH (KXJ75_09715).

Reaction sequence 14:
Step 1: Chorismate <=> Isochorismate (R01717, EC 5.4.4.2). Catalysed by menaquinone-specific isochorismate synthase: KXJ75_02335.

Name of this pathway: Biosynthesis of cofactors - Aeromonas sanarellii
KEGG pathway asaa01240
Class: Pathway map
